KBase model GCF_000238255.3: Inorganic Ion Transport and Metabolism
Organism: Pseudoalteromonas spongiae UST010723-006
6 reactions and 7 genes.
The model file names no subsystems; reactions are grouped by the subsystem or pathway that their identifiers have in BiGG, VMH, KEGG or MetaCyc, so a group may be only a fragment of its pathway.

- H2O [cytosol] + ATP [cytosol] + Cd2+ [cytosol] -> ADP [cytosol] + Phosphate [cytosol] + H+ [cytosol] + Cd2+ [extracellular space]. Cadmium-translocating P-type ATPase (EC 3.6.3.3, 3.6.3.46, 3.A.3.-.-), encoded by PSPO_RS21370.
- H2O [cytosol] + ATP [cytosol] + Fe2+ [extracellular space] -> ADP [cytosol] + Phosphate [cytosol] + H+ [cytosol] + Fe2+ [cytosol]. iron (II) transport via ABC system, encoded by PSPO_RS12270.
- H2O [cytosol] + ATP [cytosol] + Phosphate [extracellular space] <-> ADP [cytosol] + 2 Phosphate [cytosol] + H+ [cytosol]. phosphate-transporting ATPase (EC 3.6.3.27, 3.A.1.7.-, 7.3.2.1), encoded by PSPO_RS11435 and PSPO_RS11445 and PSPO_RS11440 and PSPO_RS02610.
- H2O [cytosol] + ATP [cytosol] + Sulfate [extracellular space] -> ADP [cytosol] + Phosphate [cytosol] + Sulfate [cytosol] + H+ [cytosol]. sulfate-transporting ATPase (EC 3.6.3.25), encoded by PSPO_RS08860.
- H2O [cytosol] + ATP [cytosol] + fe3 [extracellular space] -> ADP [cytosol] + Phosphate [cytosol] + H+ [cytosol] + fe3 [cytosol]. ATP phosphohydrolase (ferric-ion-transporting) (EC 3.6.3.30, 7.2.2.e), no gene assigned.
- H2O [cytosol] + ATP [cytosol] + Hg2+ [cytosol] -> ADP [cytosol] + Phosphate [cytosol] + H+ [cytosol] + Hg2+ [extracellular space]. Mercury (Hg+2) ABC transporter, encoded by PSPO_RS21370.

Genes: PSPO_RS21370, PSPO_RS12270, PSPO_RS11435, PSPO_RS11445, PSPO_RS11440, PSPO_RS02610, PSPO_RS08860